Purine synthesis in Yersinia enterocolitica subsp palearctica YE 150
Subsystem of AGORA2 Yersinia enterocolitica subsp palearctica YE 150, a genome-scale metabolic model of Yersinia enterocolitica subsp palearctica YE 150, version 2.01. It holds 13 reactions and 15 genes.

1. adenylsuccinate lyase, EC 4.3.2.2
   N6-(1,2-Dicarboxyethyl)-AMP <=> AMP + Fumarate  (cytosol)
   Genes: (YE150_RS17460 or WP_005158022.1) or (YE150_RS17460 or WP_005158022.1)

2. adenylosuccinate lyase, EC 4.3.2.2
   (S)-2-[5-Amino-1-(5-phospho-D-ribosyl)imidazole-4-carboxamido]succinate <=> 5-Amino-1-(5-Phospho-D-ribosyl)imidazole-4-carboxamide + Fumarate  (cytosol)
   Genes: (WP_005158022.1 or YE150_RS17460) or (YE150_RS17460 or WP_005158022.1)

3. Phosphoribosylaminoimidazolecarboxamide Formyltransferase, EC 2.1.2.3
   10-Formyltetrahydrofolate + 5-Amino-1-(5-Phospho-D-ribosyl)imidazole-4-carboxamide <=> 5-Formamido-1-(5-phospho-D-ribosyl)imidazole-4-carboxamide + 5,6,7,8-Tetrahydrofolate  (cytosol)
   Genes: 1329366.3.3499_12.peg

4. IMP Cyclohydrolase, EC 2.1.2.3, 3.5.4.10
   H2O + IMP <=> 5-Formamido-1-(5-phospho-D-ribosyl)imidazole-4-carboxamide  (cytosol)
   Genes: 1329366.3.3499_12.peg

5. Glutamine Phosphoribosyldiphosphate Amidotransferase, EC 2.4.2.14
   L-glutamine + H2O + 5-Phospho-alpha-D-ribose 1-diphosphate => L-glutamate + Diphosphate + 5-Phospho-beta-D-ribosylamine  (cytosol)
   Genes: 1329366.3.185.peg

6. phosphoribosylglycinamide synthetase, EC 6.3.4.13
   ATP + Glycine + 5-Phospho-beta-D-ribosylamine => ADP + N1-(5-Phospho-D-ribosyl)glycinamide + H+ + phosphate  (cytosol)
   Genes: 1329366.3.3498.peg

7. phosphoribosylglycinamide formyltransferase, irreversible, EC 2.1.2.2
   10-Formyltetrahydrofolate + N1-(5-Phospho-D-ribosyl)glycinamide => N2-Formyl-N1-(5-phospho-D-ribosyl)glycinamide + H+ + 5,6,7,8-Tetrahydrofolate  (cytosol)
   Genes: 1329366.3.4352_3.peg or 1329366.3.649_4.peg

8. Phosphoribosylformylglycinamidine Synthase, EC 6.3.5.3
   ATP + N2-Formyl-N1-(5-phospho-D-ribosyl)glycinamide + L-glutamine + H2O => ADP + 2-(Formamido)-N1-(5-phospho-D-ribosyl)acetamidine + L-glutamate + H+ + phosphate  (cytosol)
   Genes: 1329366.3.4255_5_6.peg or 1329366.3.4255_5_6.peg

9. phosphoribosylaminoimidazole synthase, EC 6.3.3.1
   ATP + 2-(Formamido)-N1-(5-phospho-D-ribosyl)acetamidine => ADP + 5-amino-1-(5-phospho-D-ribosyl)imidazole + 2 H+ + phosphate  (cytosol)
   Genes: 1329366.3.4353_8.peg

10. Phosphoribosylaminoimidazole carboxylase, EC 4.1.1.21
   5-amino-1-(5-phospho-D-ribosyl)imidazole + ATP + Bicarbonate => 5-amino-1-(5-phospho-D-ribosyl)imidazole-4-carboxylate + ADP + H+ + phosphate  (cytosol)
   Genes: 1329366.3.1959_22.peg or 1329366.3.1960_9.peg

11. phosphoribosylaminoimidazolesuccinocarboxamide synthase, EC 6.3.2.6
   5-amino-1-(5-phospho-D-ribosyl)imidazole-4-carboxylate + L-aspartate + ATP => (S)-2-[5-Amino-1-(5-phospho-D-ribosyl)imidazole-4-carboxamido]succinate + ADP + H+ + phosphate  (cytosol)
   Genes: 1329366.3.10_10.peg

12. GAR transformylase-T, EC 2.1.2.-
   ATP + Formate + N1-(5-Phospho-D-ribosyl)glycinamide => ADP + N2-Formyl-N1-(5-phospho-D-ribosyl)glycinamide + H+ + phosphate  (cytosol)
   Genes: YE150_RS17130 or WP_005163617.1

13. Insosine Kinase, EC 2.7.1.73
   ATP + Inosine => ADP + H+ + IMP  (cytosol)
   Genes: YE150_RS11065

Genes: YE150_RS17460, WP_005158022.1, 1329366.3.3499_12.peg, 1329366.3.1959_22.peg, 1329366.3.1960_9.peg, 1329366.3.4352_3.peg, 1329366.3.649_4.peg, YE150_RS17130, WP_005163617.1, 1329366.3.185.peg, YE150_RS11065, 1329366.3.3498.peg, 1329366.3.4353_8.peg, 1329366.3.10_10.peg, 1329366.3.4255_5_6.peg